Glycerophospholipid metabolism - Halobacterium sp. GSL-19
KEGG pathway hags00564
Organism: Halobacterium sp. GSL-19 (Prokaryotes > Archaea > Methanobacteriota > Halobacterium)
The steps and any description are KEGG's general ones. This genome's genes are matched to them by orthology.
Class: Metabolism > Lipid metabolism

## Reactions
- Phosphatidylserine => Phosphatidylethanolamine. Phosphatidylserine <=> Phosphatidylethanolamine + CO2 (R02055, EC 4.1.1.65). Catalysed by phosphatidylserine decarboxylase: JT689_10450.
- sn-Glycero-3-phosphocholine => sn-Glycerol 3-phosphate + Choline. sn-Glycero-3-phosphocholine + H2O <=> Choline + sn-Glycerol 3-phosphate (R01030, EC 3.1.4.46). Catalysed by glycerophosphoryl diester phosphodiesterase: JT689_08775.
- Glycerone phosphate => sn-Glycerol 1-phosphate. sn-Glycerol 1-phosphate + NAD+ <=> Glycerone phosphate + NADH + H+ (R05679, EC 1.1.1.261). Catalysed by glycerol-1-phosphate dehydrogenase [NAD(P)+]: JT689_02995.
- sn-Glycerol 1-phosphate => 3-(O-Geranylgeranyl)-sn-glycerol 1-phosphate. Geranylgeranyl diphosphate + sn-Glycerol 1-phosphate <=> Diphosphate + 3-(O-Geranylgeranyl)-sn-glycerol 1-phosphate (R04158, EC 2.5.1.41). Catalysed by phosphoglycerol geranylgeranyltransferase: JT689_02430, JT689_09055.
- 3-(O-Geranylgeranyl)-sn-glycerol 1-phosphate => 2,3-Bis-(O-geranylgeranyl)-sn-glycerol 1-phosphate. Geranylgeranyl diphosphate + 3-(O-Geranylgeranyl)-sn-glycerol 1-phosphate <=> Diphosphate + 2,3-Bis-(O-geranylgeranyl)-sn-glycerol 1-phosphate (R04520, EC 2.5.1.42). Catalysed by geranylgeranylglycerol-phosphate geranylgeranyltransferase: JT689_03835.
- 2,3-Bis-(O-geranylgeranyl)-sn-glycerol 1-phosphate => CDP-2,3-bis-(O-geranylgeranyl)-sn-glycerol. CTP + 2,3-Bis-(O-geranylgeranyl)-sn-glycerol 1-phosphate <=> Diphosphate + CDP-2,3-bis-(O-geranylgeranyl)-sn-glycerol (R08966, EC 2.7.7.67). Catalysed by CDP-2,3-bis-(O-geranylgeranyl)-sn-glycerol synthase: JT689_09865.
- CDP-2,3-bis-(O-geranylgeranyl)-sn-glycerol => 2,3-Bis-(O-geranylgeranyl)-sn-glycero-1-phospho-L-serine. CDP-2,3-bis-(O-geranylgeranyl)-sn-glycerol + L-Serine <=> CMP + 2,3-Bis-(O-geranylgeranyl)-sn-glycero-1-phospho-L-serine (R10255, EC 2.7.8.38). Catalysed by archaetidylserine synthase: JT689_04500.
- 2,3-Bis-(O-geranylgeranyl)-sn-glycerol 1-phosphate => 2,3-Bis-(O-phytanyl)-sn-glycerol 1-phosphate. 2,3-Bis-(O-phytanyl)-sn-glycerol 1-phosphate + 8 NAD+ <=> 2,3-Bis-(O-geranylgeranyl)-sn-glycerol 1-phosphate + 8 NADH + 8 H+ (R10325, EC 1.3.1.101). Catalysed by digeranylgeranylglycerophospholipid reductase: JT689_03235.
- 2,3-Bis-(O-geranylgeranyl)-sn-glycerol 1-phosphate => 2,3-Bis-(O-phytanyl)-sn-glycerol 1-phosphate. 2,3-Bis-(O-phytanyl)-sn-glycerol 1-phosphate + 8 NADP+ <=> 2,3-Bis-(O-geranylgeranyl)-sn-glycerol 1-phosphate + 8 NADPH + 8 H+ (R10326, EC 1.3.1.101). Catalysed by digeranylgeranylglycerophospholipid reductase: JT689_03235.
- 2,3-Bis-(O-geranylgeranyl)-sn-glycerol 1-phosphate => 2,3-Bis-(O-phytanyl)-sn-glycerol 1-phosphate. 2,3-Bis-(O-phytanyl)-sn-glycerol 1-phosphate + Acceptor <=> 2,3-Bis-(O-geranylgeranyl)-sn-glycerol 1-phosphate + Reduced acceptor (R10331, EC 1.3.7.11). Catalysed by digeranylgeranylglycerophospholipid reductase: JT689_03235.
- Glycerone phosphate => sn-Glycerol 1-phosphate. sn-Glycerol 1-phosphate + NADP+ <=> Glycerone phosphate + NADPH + H+ (R05680, EC 1.1.1.261). Catalysed by glycerol-1-phosphate dehydrogenase [NAD(P)+]: JT689_02995.
- sn-Glycerol 3-phosphate <=> Glycerone phosphate. sn-Glycerol 3-phosphate + FAD <=> Glycerone phosphate + FADH2 (R00848, EC 1.1.5.3). Catalysed by glycerol-3-phosphate dehydrogenase: JT689_05645, glpA (JT689_09255); glycerol-3-phosphate dehydrogenase subunit B: glpB (JT689_09260); glycerol-3-phosphate dehydrogenase subunit C: JT689_09265.
- sn-Glycero-3-phosphoethanolamine => Ethanolamine + sn-Glycerol 3-phosphate. sn-Glycero-3-phosphoethanolamine + H2O <=> Ethanolamine + sn-Glycerol 3-phosphate (R01470, EC 3.1.4.46). Catalysed by glycerophosphoryl diester phosphodiesterase: JT689_08775.
- CDP-diacylglycerol => Phosphatidylglycerophosphate. CDP-diacylglycerol + sn-Glycerol 3-phosphate <=> CMP + Phosphatidylglycerophosphate (R01801, EC 2.7.8.5). Catalysed by CDP-diacylglycerol---glycerol-3-phosphate 3-phosphatidyltransferase: JT689_05425.
- Phosphatidylglycerol => Cardiolipin. 2 Phosphatidylglycerol <=> Cardiolipin + Glycerol (R07390, EC 2.7.8.-). Catalysed by cardiolipin synthase A/B: JT689_04490.
- Phosphatidylglycerol => Cardiolipin. Phosphatidylglycerol + Phosphatidylethanolamine <=> Cardiolipin + Ethanolamine (R11062, EC 2.7.8.-). Catalysed by cardiolipin synthase C: JT689_00100.
